Cardiolipin Biosynthesis CL(a-13:0/a-15:0/i-16:0/a-13:0) (SMP0044147, PW045051)

Organism: Homo sapiens
Category: Disease

Steps:
1. NADH + Dihydroxyacetone phosphate + Hydrogen Ion => NAD + Glycerol 3-phosphate; catalyst: Glycerol-3-phosphate dehydrogenase [NAD(+)], cytoplasmic (GPD1)
2. Anteisotridecanoyl-CoA + Glycerol 3-phosphate => Coenzyme A + LPA(a-13:0/0:0); catalyst: Glycerol-3-phosphate acyltransferase 1, mitochondrial (GPAM)
3. Anteisopentadecanoyl-CoA + LPA(a-13:0/0:0) => Coenzyme A + PA(a-13:0/a-15:0); catalyst: 1-acyl-sn-glycerol-3-phosphate acyltransferase epsilon (AGPAT5)
4. Cytidine triphosphate + PA(a-13:0/a-15:0) => CDP-DG(a-13:0/a-15:0) + Pyrophosphate; catalyst: Phosphatidate cytidylyltransferase 2 (CDS2); EC 2.7.7.41
5. CDP-DG(a-13:0/a-15:0) + Glycerol 3-phosphate => Cytidine monophosphate + PGP(a-13:0/a-15:0); catalyst: CDP-diacylglycerol--glycerol-3-phosphate 3-phosphatidyltransferase, mitochondrial (PGS1); EC 2.7.8.5
6. Water + PGP(a-13:0/a-15:0) => PG(a-13:0/a-15:0) + Phosphate; catalyst: Phosphatidylglycerophosphatase and protein-tyrosine phosphatase 1 (PTPMT1)
7. PG(a-13:0/a-15:0) + CDP-DG(i-16:0/a-13:0) => Cytidine monophosphate + CL(a-13:0/a-15:0/i-16:0/a-13:0); catalyst: Cardiolipin synthase (CRLS1)

Linked pathways:
Glycolysis via Dihydroxyacetone phosphate

Proteins:
Phosphatidate cytidylyltransferase 2 (CDS2, O95674); Cardiolipin synthase (CRLS1, Q9UJA2); CDP-diacylglycerol--glycerol-3-phosphate 3-phosphatidyltransferase, mitochondrial (PGS1, Q32NB8); Glycerol-3-phosphate acyltransferase 1, mitochondrial (GPAM, Q9HCL2); Glycerol-3-phosphate dehydrogenase [NAD(+)], cytoplasmic (GPD1, P21695); Phosphatidylglycerophosphatase and protein-tyrosine phosphatase 1 (PTPMT1, Q8WUK0); 1-acyl-sn-glycerol-3-phosphate acyltransferase epsilon (AGPAT5, Q9NUQ2)

Metabolites:
Anteisopentadecanoyl-CoA; Anteisotridecanoyl-CoA; CDP-DG(a-13:0/a-15:0); CDP-DG(i-16:0/a-13:0); CL(a-13:0/a-15:0/i-16:0/a-13:0); Coenzyme A; Cytidine monophosphate; Cytidine triphosphate; Dihydroxyacetone phosphate; Glycerol 3-phosphate; Hydrogen Ion; LPA(a-13:0/0:0); NAD; NADH; PA(a-13:0/a-15:0); PG(a-13:0/a-15:0); PGP(a-13:0/a-15:0); Phosphate; Pyrophosphate; Water

Summary:
Cardiolipin (CL) is an important component of the inner mitochondrial membrane where it constitutes about 20% of the total lipid composition. It is essential for the optimal function of numerous enzymes that are involved in mitochondrial energy metabolism. (Wikipedia) Cardiolipin biosynthesis occurs mainly in the mitochondria, but there also exists an alternative synthesis route for CDP-diacylglycerol that takes place in the endoplasmic reticulum. This second route may supplement this pathway. All membrane-localized enzymes are coloured dark green in the image. First, dihydroxyacetone phosphate (or glycerone phosphate) from glycolysis is used by the cytosolic enzyme glycerol-3-phosphate dehydrogenase [NAD(+)] to synthesize sn-glycerol 3-phosphate. Second, the mitochondrial outer membrane enzyme glycerol-3-phosphate acyltransferase esterifies an acyl-group to the sn-1 position of sn-glycerol 3-phosphate to form 1-acyl-sn-glycerol 3-phosphate (lysophosphatidic acid or LPA). Third, the enzyme 1-acyl-sn-glycerol-3-phosphate acyltransferase converts LPA into phosphatidic acid (PA or 1,2-diacyl-sn-glycerol 3-phosphate) by esterifying an acyl-group to the sn-2 position of the glycerol backbone. PA is then transferred to the inner mitochondrial membrane to continue cardiolipin synthesis. Fourth, magnesium-dependent phosphatidate cytidylyltransferase catalyzes the conversion of PA into CDP-diacylglycerol. Fifth, CDP-diacylglycerol--glycerol-3-phosphate 3-phosphatidyltransferase synthesizes phosphatidylglycerophosphate (PGP). Sixth, phosphatidylglycerophosphatase and protein-tyrosine phosphatase dephosphorylates PGP to form phosphatidylglycerol (PG). Last, cardiolipin synthase catalyzes the synthesis of cardiolipin by transferring a phosphatidyl group from a second CDP-diacylglycerol to PG. It requires a divalent metal cation cofactor. Newly synthesized cardiolipins undergo remodeling, a process carried out by the enzyme tafazzin. A mutated tafazzin gene disrupts this post-synthetic remodeling and causes Barth syndrome (BTHS), an X-linked human disease (PMID: 16973164). BTHS patients seem to lack acyl specificity and consequently, many potential cardiolipin species can exist (PMID: 16226238).

References:
PMID 16678169, PMID 21173190, PMID 22409430, PMID 18238778, PMID 16460752, PMID 24549054, PMID 7772607, PMID 14702039, PMID 17974005